One subsystem of Gut microbiome atlas model msp_0745, a genome-scale metabolic model of Lachnospiraceae bacterium UBA7096 (metagenomic species pangenome msp_0745): 14 reactions.
The model file names no subsystems; reactions are grouped by the subsystem or pathway that their identifiers have in BiGG, VMH, KEGG or MetaCyc, so a group may be only a fragment of its pathway.

1. 2-Hydroxybutane-1,2,4-tricarboxylate 2-oxoglutarate-lyase, EC 2.3.3.14, 4.1.3.21
   H2O + Acetyl-CoA + 2-Oxoglutarate → CoA + H+ + Homocitrate  (cytosol)

2. L-2-Aminoadipate:2-oxoglutarate aminotransferase, EC 2.6.1.39
   2-Oxoglutarate + L-2-Aminoadipate ⇌ L-Glutamate + 2-Oxoadipate  (cytosol)

3. Acetyl-L,L-diaminopimelate aminotransferase, EC 2.6.1.-
   2-Oxoglutarate + N-acetyl-LL-2,6-diaminopimelate ⇌ L-Glutamate + L-2-Acetamido-6-oxopimelate  (cytosol)

4. N-Succinyl-L-2,6-diaminoheptanedioate:2-ocoglytarate, EC 2.6.1.17
   2-Oxoglutarate + N-Succinyl-L-2,6-diaminopimelate ⇌ L-Glutamate + N-Succinyl-L-2-amino-6-oxopimelate  (cytosol)

5. Acetyl-CoA:L-2,3,4,5-tetrahydrodipicolinate N2-acetyltransferase, EC 2.3.1.89
   H2O + Acetyl-CoA + tetrahydrodipicolinate ⇌ CoA + L-2-Acetamido-6-oxopimelate  (cytosol)

6. N6-Acetyl-LL-2,6-diaminoheptanedioate amidohydrolase, EC 3.5.1.47
   H2O + N-acetyl-LL-2,6-diaminopimelate → Acetate + LL-2,6-Diaminopimelate  (cytosol)

7. LL-2,6-Diaminoheptanedioate 2-epimerase, EC 5.1.1.7
   LL-2,6-Diaminopimelate ⇌ meso-2,6-Diaminopimelate  (cytosol)

8. meso-2,6-Diaminoheptanedioate carboxy-lyase, EC 4.1.1.20
   H+ + meso-2,6-Diaminopimelate → CO2 + L-Lysine  (cytosol)

9. meso-2,6-diaminoheptanedioate:NADP+ oxidoreductase (deaminating), EC 1.4.1.16
   H2O + NADP + meso-2,6-Diaminopimelate ⇌ NADPH + NH3 + H+ + L-2-Amino-6-oxopimelate  (cytosol)

10. UDP-N-acetylmuramoyl-L-alanyl-D-glutamate:meso-2,6-, EC 6.3.2.13
   ATP + meso-2,6-Diaminopimelate + UDP-N-acetylmuramoyl-L-alanyl-D-glutamate → ADP + Phosphate + H+ + UDP-N-acetylmuramoyl-L-alanyl-D-gamma-glutamyl-meso-2-6-diaminopimelate  (cytosol)

11. UDP-N-acetylmuramoyl-L-alanyl-D-glutamyl-meso-2,6-, EC 6.3.2.10, 6.3.2.15
   ATP + Ala-Ala + UDP-N-acetylmuramoyl-L-alanyl-D-gamma-glutamyl-meso-2-6-diaminopimelate → ADP + Phosphate + H+ + UDP-N-acetylmuramoyl-L-alanyl-D-glutamyl-6-carboxy-L-lysyl-D-alanyl- D-alanine  (cytosol)

12. LL-2,6-diaminoheptanedioate:2-oxoglutarate aminotransferase, EC 2.6.1.83
   2-Oxoglutarate + LL-2,6-Diaminopimelate → H2O + L-Glutamate + H+ + tetrahydrodipicolinate  (cytosol)

13. 2,3,4,5-Tetrahydrodipicolinate:NAD+ oxidoreductase, EC 1.3.1.26
   NAD + tetrahydrodipicolinate ⇌ NADH + H+ + Dihydrodipicolinate  (cytosol)

14. 2,3,4,5-Tetrahydrodipicolinate:NADP+ oxidoreductase, EC 1.3.1.26
   NADP + tetrahydrodipicolinate ⇌ NADPH + H+ + Dihydrodipicolinate  (cytosol)

Subsystem: Lysine biosynthesis